One subsystem of Published model iBT721_fixed, a genome-scale metabolic model of Lactiplantibacillus plantarum WCFS1: 1 reaction and 1 gene.
The model file names no subsystems; reactions are grouped by the subsystem or pathway that their identifiers have in BiGG, VMH, KEGG or MetaCyc, so a group may be only a fragment of its pathway.

reaction | equation | compartment | EC | gene rule | PMID
catalase | 2 Hydrogen peroxide -> 2 H2O + O2 | cytosol | 1.11.1.21, 1.11.1.6 | lp_3578 | -

Subsystem: ROS Detoxification